AGORA2 Staphylococcus aureus B40723: Glycolysis/gluconeogenesis
Organism: Staphylococcus aureus B40723
33 reactions and 33 genes.

1. 6-phospho-beta-glucosidase (6PHBG), EC 3.2.1.86
   H2O + Salicin 6-phosphate => 2-(Hydroxymethyl)phenol + D-Glucose 6-phosphate  (cytosol)
   Genes: U1G_RS05110
   MetaNetX MNXR68225

2. alpha-D-Glucose 6-phosphate ketol-isomerase (G6PI), EC 5.3.1.9
   D-Glucose 6-phosphate <=> beta-D-glucose 6-phosphate  (cytosol)
   Genes: U1G_RS12960
   MetaNetX MNXR69084

3. beta-D-Glucose 6-phosphate ketol-isomerase (G6PI3), EC 5.3.1.9
   beta-D-glucose 6-phosphate <=> D-Fructose 6-phosphate  (cytosol)
   Genes: U1G_RS12960
   MetaNetX MNXR82946

4. Phosphofructokinase (PFK), EC 2.7.1.11
   ATP + D-Fructose 6-phosphate => ADP + D-Fructose 1,6-bisphosphate + H+  (cytosol)
   Genes: 1157037.3.1609_22.peg
   MetaNetX MNXR102507

5. Fructose-Bisphosphate Aldolase (FBA), EC 4.1.2.13
   D-Fructose 1,6-bisphosphate <=> Dihydroxyacetone phosphate + Glyceraldehyde 3-phosphate  (cytosol)
   Genes: 1157037.3.2056_5.peg or 1157037.3.2533_4.peg
   Rhea 14732; KEGG R01068; MetaNetX MNXR99459

6. Triose-Phosphate Isomerase (TPI), EC 5.3.1.1
   Dihydroxyacetone phosphate <=> Glyceraldehyde 3-phosphate  (cytosol)
   Genes: 1157037.3.708_45.peg
   KEGG R01015; MetaNetX MNXR104918

7. Glyceraldehyde-3-Phosphate Dehydrogenase (GAPD), EC 1.2.1.12, 1.2.1.59
   Glyceraldehyde 3-phosphate + NAD+ + phosphate <=> 3-Phospho-D-glyceroyl phosphate + H+ + NADH  (cytosol)
   Rhea 10303; KEGG R01061; MetaNetX MNXR100040

8. Acylphosphatase (ACYP), EC 3.6.1.7
   3-Phospho-D-glyceroyl phosphate + H2O => 3-Phospho-D-glycerate + H+ + phosphate  (cytosol)
   Genes: U1G_RS15145
   KEGG R01515; MetaNetX MNXR95410

9. Phosphoglycerate Kinase (PGK), EC 2.7.2.3
   3-Phospho-D-glycerate + ATP <=> 3-Phospho-D-glyceroyl phosphate + ADP  (cytosol)
   Genes: 1157037.3.707_30.peg
   Rhea 14804; KEGG R01512; MetaNetX MNXR102538

10. D-Glyceraldehyde-3-phosphate:NADP+ oxidoreductase(phosphorylating) (GAPD_NADP), EC 1.2.1.13, 1.2.1.59
   Glyceraldehyde 3-phosphate + NADP+ + phosphate <=> 3-Phospho-D-glyceroyl phosphate + H+ + NADPH  (cytosol)
   Genes: 1157037.3.1598_15.peg or 1157037.3.1871_12.peg
   MetaNetX MNXR50925

11. Phosphoglycerate Mutase (PGM), EC 5.4.2.1, 5.4.2.11, 5.4.2.12
   D-Glycerate 2-phosphate <=> 3-Phospho-D-glycerate  (cytosol)
   Genes: 1157037.3.2345_33.peg or 1157037.3.709_34.peg
   Rhea 15904; KEGG R01518; MetaNetX MNXR102547

12. Fructose-Bisphosphatase (FBP), EC 3.1.3.11
   D-Fructose 1,6-bisphosphate + H2O => D-Fructose 6-phosphate + phosphate  (cytosol)
   Genes: 1157037.3.2440_9.peg
   MetaNetX MNXR99465

13. Glucose-6-Phosphate Isomerase (PGI), EC 5.3.1.9
   D-Glucose 6-phosphate <=> D-Fructose 6-phosphate  (cytosol)
   Genes: 1157037.3.869_27.peg
   MetaNetX MNXR102535

14. Phosphoglucomutase (PGMT), EC 5.4.2.2, 5.4.2.5, 5.4.2.8
   D-Glucose 1-phosphate <=> D-Glucose 6-phosphate  (cytosol)
   KEGG R08639; MetaNetX MNXR102548

15. Salicin 6 phosphate glucohydrolase (6PHBG2), EC 3.2.1.86
   H2O + Salicin 6-phosphate => 2-(Hydroxymethyl)phenol + beta-D-glucose 6-phosphate  (cytosol)
   Genes: U1G_RS05110
   MetaNetX MNXR54928

16. Arbutin 6-phosphate glucohydrolase (AB6PGH), EC 3.2.1.86
   Arbutin 6-phosphate + H2O => D-Glucose 6-phosphate + Hydroquinone  (cytosol)
   Genes: U1G_RS05110
   MetaNetX MNXR80352

17. Arbutin 6-phosphate glucohydrolase (AB6PGH2), EC 3.2.1.86
   Arbutin 6-phosphate + H2O => beta-D-glucose 6-phosphate + Hydroquinone  (cytosol)
   Genes: U1G_RS05110
   MetaNetX MNXR79708

18. alcohol dehydrogenase (ethanol) (ALCD2x), EC 1.1.1.1, 1.1.1.71
   Ethanol + NAD+ <=> Acetaldehyde + H+ + NADH  (cytosol)
   Genes: U1G_RS11310 or U1G_RS04530
   Rhea 25293; KEGG R00754; MetaNetX MNXR95725

19. Aldehyde Dehydrogenase (Acetaldehyde, NAD) (ALDD2x), EC 1.2.1.3, 1.2.1.5
   Acetaldehyde + H2O + NAD+ => Acetate + 2 H+ + NADH  (cytosol)
   Genes: U1G_RS06405 or U1G_RS07295
   Rhea 25297; KEGG R00710; MetaNetX MNXR95749

20. Acetyl Coenzyme A Synthetase (ACS), EC 6.2.1.1
   Acetate + ATP + CoA => Acetyl-CoA + AMP + Diphosphate  (cytosol)
   Genes: U1G_RS16725
   Rhea 23179; KEGG R00235; MetaNetX MNXR95413

21. pyruvate dehydrogenase (dihydrolipoamide) reversible (PDHbr), EC 2.3.1.12
   S-Acetyldihydrolipoamide + CoA <=> Acetyl-CoA + dihydrolipoamide  (cytosol)
   Genes: U1G_RS13605
   MetaNetX MNXR55828

22. pyruvate dehydrogenase (dihydrolipoamide dehydrogenase) (PDHc), EC 1.8.1.4
   dihydrolipoamide + NAD+ => H+ + lipoamide + NADH  (cytosol)
   Genes: U1G_RS15690 or U1G_RS13610 or U1G_RS11255
   MetaNetX MNXR55548

23. Thiamin diphosphate carboxylase (THMPPC)
   Acetaldehyde + Thiamine diphosphate <=> Hydroxy ethyl Thiamin diphosphate  (cytosol)
   Genes: U1G_RS04725
   MetaNetX MNXR73687

24. aldehyde dehydrogenase D glyceraldehyde NAD (ALDD8x)
   D-Glyceraldehyde + H2O + NAD+ => D-glycerate + 2 H+ + NADH  (cytosol)
   Genes: U1G_RS06405 or U1G_RS07295

25. 6-phospho-beta-glucosidase (BGLA1), EC 3.2.1.86
   6-Phospho-beta-D-glucosyl-(1,4)-D-glucose + H2O => D-Glucose 6-phosphate + D-glucose  (cytosol)
   Genes: U1G_RS05110
   MetaNetX MNXR93692

26. aldose 1-epimerase (glucose), reversible (GALM1r), EC 5.1.3.3
   beta D-glucose <=> D-glucose  (cytosol)
   Genes: U1G_RS08350
   MetaNetX MNXR93728

27. Hexokinase (D-Glucose:ATP) (HEX1), EC 2.7.1.1, 2.7.1.2
   ATP + D-glucose => ADP + D-Glucose 6-phosphate + H+  (cytosol)
   Genes: U1G_RS15825
   Rhea 17828; KEGG R00299; MetaNetX MNXR100612

28. Enolase (ENO), EC 4.2.1.11
   D-Glycerate 2-phosphate <=> H2O + Phosphoenolpyruvate  (cytosol)
   Genes: 1157037.3.710_3.peg
   Rhea 10167; KEGG R00658; MetaNetX MNXR97932

29. Pyruvate Kinase (PYK), EC 2.7.1.40
   ADP + H+ + Phosphoenolpyruvate => ATP + Pyruvate  (cytosol)
   Genes: 1157037.3.1608_36.peg
   Rhea 18160; KEGG R00200; MetaNetX MNXR103371

30. L-Lactate Dehydrogenase (LDH_L), EC 1.1.1.27
   L-lactate + NAD+ <=> H+ + NADH + Pyruvate  (cytosol)
   Genes: U1G_RS04985 or U1G_RS09640
   Rhea 23447; KEGG R00703; MetaNetX MNXR101040

31. fructose-1-phosphate kinase (FRUK), EC 2.7.1.56
   ATP + D-Fructose 1-phosphate => ADP + D-Fructose 1,6-bisphosphate + H+  (cytosol)
   Genes: U1G_RS07665 and U1G_RS11775
   MetaNetX MNXR2301

32. ATPD-glucose 6-phosphotransferase (HEXb), EC 2.7.1.1
   ATP + beta D-glucose => ADP + beta-D-glucose 6-phosphate + H+  (cytosol)
   Genes: U1G_RS15825
   MetaNetX MNXR5673

33. Phosphofructokinase (PFK_2), EC 2.7.1.11
   ATP + D-Tagatose 6-phosphate => ADP + H+ + D-Tagatose 1,6-biphosphate  (cytosol)
   Genes: (U1G_RS11775 and U1G_RS07665) or U1G_RS16555
   MetaNetX MNXR4173